Pathway: Metabolic pathways - Mycoplasmopsis bovis HB0801
KEGG pathway mbi01100
Organism: Mycoplasmopsis bovis HB0801 (Prokaryotes > Bacteria > Mycoplasmatota > Mycoplasmopsis)
Projected from a reference pathway through KEGG orthologs, so not all of it need apply to this organism.
Class: Pathway map

## Glycolysis, core module involving three-carbon compounds (module M00002, complete in this genome)
(1) Glycerone phosphate <=> D-Glyceraldehyde 3-phosphate. D-Glyceraldehyde 3-phosphate <=> Glycerone phosphate (R01015, EC 5.3.1.1). Catalysed by triosephosphate isomerase (TIM): tpiA (Mbov_0591).
(2) D-Glyceraldehyde 3-phosphate <=> 3-Phospho-D-glyceroyl phosphate. D-Glyceraldehyde 3-phosphate + Orthophosphate + NAD+ <=> 3-Phospho-D-glyceroyl phosphate + NADH + H+ (R01061, EC 1.2.1.12). Catalysed by glyceraldehyde 3-phosphate dehydrogenase (phosphorylating): gapA (Mbov_0062).
(3) 3-Phospho-D-glyceroyl phosphate <=> 3-Phospho-D-glycerate. ATP + 3-Phospho-D-glycerate <=> ADP + 3-Phospho-D-glyceroyl phosphate (R01512, EC 2.7.2.3). Catalysed by phosphoglycerate kinase: pgk (Mbov_0669).
(4) 3-Phospho-D-glycerate <=> 2-Phospho-D-glycerate. 2-Phospho-D-glycerate <=> 3-Phospho-D-glycerate (R01518, EC 5.4.2.12). Catalysed by 2,3-bisphosphoglycerate-independent phosphoglycerate mutase: pgam (Mbov_0776).
(5) 2-Phospho-D-glycerate <=> Phosphoenolpyruvate. 2-Phospho-D-glycerate <=> Phosphoenolpyruvate + H2O (R00658, EC 4.2.1.11). Catalysed by enolase 1/2/3: Mbov_0482.
(6) Phosphoenolpyruvate <=> Pyruvate. ATP + Pyruvate <=> ADP + Phosphoenolpyruvate (R00200, EC 2.7.1.40). Catalysed by pyruvate kinase: pk (Mbov_0155).

## Phosphate acetyltransferase-acetate kinase pathway, acetyl-CoA => acetate (module M00579, complete in this genome)
(1) Acetyl-CoA <=> Acetyl phosphate. Acetyl-CoA + Orthophosphate <=> CoA + Acetyl phosphate (R00230, EC 2.3.1.8). Catalysed by phosphate acetyltransferase: pta (Mbov_0150), pta (Mbov_0567).
(2) Acetyl phosphate <=> Acetate. ATP + Acetate <=> ADP + Acetyl phosphate (R00315, EC 2.7.2.1). Catalysed by acetate kinase: ackA (Mbov_0151), ackA (Mbov_0568).

## Reductive pentose phosphate cycle (Calvin cycle) (module M00165, partly present)
(1) CO2 + D-Ribulose 1,5-bisphosphate <=> 3-Phospho-D-glycerate. Reaction R00024. No gene is listed for this step.
(2) 3-Phospho-D-glycerate <=> 3-Phospho-D-glyceroyl phosphate. Reaction R01512 (pgk), as in step 3 of module M00002.
(3) 3-Phospho-D-glyceroyl phosphate <=> D-Glyceraldehyde 3-phosphate. Reaction R01061 (gapA), as in step 2 of module M00002.
(4) D-Glyceraldehyde 3-phosphate <=> Glycerone phosphate. Reaction R01015 (tpiA), as in step 1 of module M00002.
(5) D-Glyceraldehyde 3-phosphate + Glycerone phosphate <=> D-Fructose 1,6-bisphosphate. D-Fructose 1,6-bisphosphate <=> Glycerone phosphate + D-Glyceraldehyde 3-phosphate (R01068, EC 4.1.2.13). Catalysed by fructose-bisphosphate aldolase, class II: fbaA (Mbov_0086).
(6) D-Fructose 1,6-bisphosphate <=> D-Fructose 6-phosphate. Reaction R00762. No gene is listed for this step.
(7) D-Fructose 6-phosphate + D-Glyceraldehyde 3-phosphate <=> D-Erythrose 4-phosphate + D-Xylulose 5-phosphate (R01067, EC 2.2.1.1). Catalysed by transketolase: tktA (Mbov_0212).
(8) D-Erythrose 4-phosphate + Glycerone phosphate <=> Sedoheptulose 1,7-bisphosphate. Sedoheptulose 1,7-bisphosphate <=> Glycerone phosphate + D-Erythrose 4-phosphate (R01829, EC 4.1.2.13). Catalysed by fructose-bisphosphate aldolase, class II: fbaA.
(9) From the product of step 7: D-Erythrose 4-phosphate + D-Fructose 6-phosphate <=> Sedoheptulose 7-phosphate + D-Glyceraldehyde 3-phosphate. Reaction R08575. No gene is listed for this step.
(10) From the product of step 8: Sedoheptulose 1,7-bisphosphate <=> Sedoheptulose 7-phosphate. Reaction R01845. No gene is listed for this step.
(11) Sedoheptulose 7-phosphate + D-Glyceraldehyde 3-phosphate <=> D-Ribose 5-phosphate + D-Xylulose 5-phosphate (R01641, EC 2.2.1.1). Catalysed by transketolase: tktA.
(12) D-Ribose 5-phosphate <=> D-Ribulose 5-phosphate (R01056, EC 5.3.1.6). Catalysed by ribose 5-phosphate isomerase B: rpiB (Mbov_0120).
(13) From the product of step 11: D-Xylulose 5-phosphate <=> D-Ribulose 5-phosphate. D-Ribulose 5-phosphate <=> D-Xylulose 5-phosphate (R01529, EC 5.1.3.1). Catalysed by ribulose-phosphate 3-epimerase: rpe (Mbov_0235).
(14) D-Ribulose 5-phosphate <=> D-Ribulose 1,5-bisphosphate. Reaction R01523. No gene is listed for this step.

## Pentose phosphate pathway (Pentose phosphate cycle) (module M00004, partly present)
(1) beta-D-Glucose 6-phosphate <=> D-Glucono-1,5-lactone 6-phosphate. Reaction R02736 or R10907. No gene is listed for this step.
(2) D-Glucono-1,5-lactone 6-phosphate <=> 6-Phospho-D-gluconate. Reaction R02035. No gene is listed for this step.
(3) 6-Phospho-D-gluconate <=> D-Ribulose 5-phosphate. Reaction R01528 or R10221. No gene is listed for this step.
(4) D-Ribulose 5-phosphate <=> D-Xylulose 5-phosphate. Reaction R01529 (rpe), as in step 13 of module M00165.
(5) From the product of step 3: D-Ribulose 5-phosphate <=> D-Ribose 5-phosphate. Reaction R01056 (rpiB), as in step 12 of module M00165.
(6) D-Ribose 5-phosphate + D-Xylulose 5-phosphate <=> Sedoheptulose 7-phosphate + D-Glyceraldehyde 3-phosphate. Reaction R01641 (tktA), as in step 11 of module M00165.
(7) Sedoheptulose 7-phosphate + D-Glyceraldehyde 3-phosphate <=> D-Erythrose 4-phosphate + D-Fructose 6-phosphate. Reaction R08575. No gene is listed for this step.
(8) D-Erythrose 4-phosphate + D-Xylulose 5-phosphate <=> D-Fructose 6-phosphate + D-Glyceraldehyde 3-phosphate. Reaction R01067 (tktA), as in step 7 of module M00165.
(9) D-Fructose 6-phosphate <=> alpha-D-Glucose 6-phosphate. alpha-D-Glucose 6-phosphate <=> D-Fructose 6-phosphate (R13199, EC 5.3.1.9). Catalysed by glucose-6-phosphate isomerase: pgi (Mbov_0484), pgi (Mbov_0485).
(10) alpha-D-Glucose 6-phosphate <=> beta-D-Glucose 6-phosphate (R02739, EC 5.3.1.9). Catalysed by glucose-6-phosphate isomerase: pgi.

## Ascorbate degradation, ascorbate => D-xylulose-5P (module M00550, partly present)
(1) Ascorbate <=> L-Ascorbate 6-phosphate. Protein N(pi)-phospho-L-histidine + Ascorbate <=> Protein histidine + L-Ascorbate 6-phosphate (R07671, EC 2.7.1.194). Catalysed by ascorbate PTS system EIIA or EIIAB component: ulaC (Mbov_0721); ascorbate PTS system EIIB component: ulaB (Mbov_0722); ascorbate PTS system EIIC component: ulaA (Mbov_0723).
(2) L-Ascorbate 6-phosphate <=> 3-Dehydro-L-gulonate 6-phosphate. Reaction R07677. No gene is listed for this step.
(3) 3-Dehydro-L-gulonate 6-phosphate <=> L-Xylulose 5-phosphate. 3-Dehydro-L-gulonate 6-phosphate + H+ <=> L-Xylulose 5-phosphate + CO2 (R07125, EC 4.1.1.85). Catalysed by 3-dehydro-L-gulonate-6-phosphate decarboxylase: sgaH (Mbov_0720).
(4) L-Xylulose 5-phosphate <=> L-Ribulose 5-phosphate. L-Ribulose 5-phosphate <=> L-Xylulose 5-phosphate (R03244, EC 5.1.3.22). Catalysed by L-ribulose-5-phosphate 3-epimerase: sgaU (Mbov_0719).
(5) L-Ribulose 5-phosphate <=> D-Xylulose 5-phosphate (R05850, EC 5.1.3.4). Catalysed by L-ribulose-5-phosphate 4-epimerase: sgaE (Mbov_0718).

## Pyrimidine ribonucleotide biosynthesis, UMP => UDP/UTP,CDP/CTP (module M00052, partly present)
(1) UMP <=> UDP. ATP + UMP <=> ADP + UDP (R00158, EC 2.7.4.22). Catalysed by uridylate kinase: pyrH (Mbov_0051).
(2) UDP <=> UTP. Reaction R00156. No gene is listed for this step.
(3) UTP <=> CTP. ATP + UTP + Ammonia <=> ADP + Orthophosphate + CTP (R00571, EC 6.3.4.2). Catalysed by CTP synthase: Mbov_0255. Alternatively: ATP + UTP + L-Glutamine + H2O <=> ADP + Orthophosphate + CTP + L-Glutamate (R00573, EC 6.3.4.2). Catalysed by CTP synthase: Mbov_0255.
(4) CTP <=> CDP. Reaction R00570. No gene is listed for this step.

## C1-unit interconversion, prokaryotes (module M00140, partly present)
(1) Tetrahydrofolate <=> 5,10-Methylenetetrahydrofolate. 5,10-Methylenetetrahydrofolate + Glycine + H2O <=> Tetrahydrofolate + L-Serine (R00945, EC 2.1.2.1). Catalysed by glycine hydroxymethyltransferase: glyA (Mbov_0077).
(2) 5,10-Methylenetetrahydrofolate <=> 5,10-Methenyltetrahydrofolate. 5,10-Methylenetetrahydrofolate + NADP+ <=> 5,10-Methenyltetrahydrofolate + NADPH (R01220, EC 1.5.1.5). Catalysed by methylenetetrahydrofolate dehydrogenase (NADP+) / methenyltetrahydrofolate cyclohydrolase: folD (Mbov_0149).
(3) 5,10-Methenyltetrahydrofolate <=> 10-Formyltetrahydrofolate. 5,10-Methenyltetrahydrofolate + H2O <=> 10-Formyltetrahydrofolate + H+ (R01655, EC 3.5.4.9). Catalysed by methylenetetrahydrofolate dehydrogenase (NADP+) / methenyltetrahydrofolate cyclohydrolase: folD.
(4) 10-Formyltetrahydrofolate <=> Tetrahydrofolate. Reaction R00943. No gene is listed for this step.

## Methionine degradation (module M00035, partly present)
(1) L-Methionine <=> S-Adenosyl-L-methionine. Orthophosphate + Diphosphate + S-Adenosyl-L-methionine <=> ATP + L-Methionine + H2O (R00177, EC 2.5.1.6). Catalysed by S-adenosylmethionine synthetase: metK (Mbov_0663).
(2) S-Adenosyl-L-methionine <=> S-Adenosyl-L-homocysteine. S-Adenosyl-L-methionine + DNA cytosine <=> S-Adenosyl-L-homocysteine + 5-Methylcytosine in DNA (R04858, EC 2.1.1.37). Catalysed by DNA (cytosine-5)-methyltransferase 1: dcm (Mbov_0202), dcm (Mbov_0413), dcm (Mbov_0526), dcm (Mbov_0727).
(3) S-Adenosyl-L-homocysteine <=> L-Homocysteine. Reaction R00192. No gene is listed for this step.
(4) L-Serine + L-Homocysteine <=> L-Cystathionine. Reaction R01290. No gene is listed for this step.

## UDP-Glc biosynthesis, Glc => UDP-Glc (module M00549, partly present)
(1) alpha-D-Glucose <=> alpha-D-Glucose 6-phosphate. Reaction R01786 or R02189. No gene is listed for this step.
(2) alpha-D-Glucose 6-phosphate <=> D-Glucose 1-phosphate. D-Glucose 1-phosphate <=> alpha-D-Glucose 6-phosphate (R00959, EC 5.4.2.2). Catalysed by phosphoglucomutase: manB (Mbov_0539).
(3) D-Glucose 1-phosphate <=> UDP-glucose. UTP + D-Glucose 1-phosphate <=> Diphosphate + UDP-glucose (R00289, EC 2.7.7.9). Catalysed by UTP--glucose-1-phosphate uridylyltransferase: galU (Mbov_0532).

## Further reactions
L-Glutamate <=> L-Glutamyl-tRNA(Glu). tRNA(Glu) + L-Glutamate + ATP <=> L-Glutamyl-tRNA(Glu) + Diphosphate + AMP (R05578, EC 6.1.1.24). Catalysed by nondiscriminating glutamyl-tRNA synthetase: gltX (Mbov_0660).
Glycine <=> Ammonia. Glycine + Tetrahydrofolate + NAD+ <=> 5,10-Methylenetetrahydrofolate + Ammonia + CO2 + NADH + H+ (R01221, EC 1.4.1.27). Catalysed by dihydrolipoyl dehydrogenase: pdhD (Mbov_0106).
Uridine <=> alpha-D-Ribose 1-phosphate. Uridine + Orthophosphate <=> Uracil + alpha-D-Ribose 1-phosphate (R01876, EC 2.4.2.2). Catalysed by pyrimidine-nucleoside phosphorylase: deoA (Mbov_0589).
Guanosine <=> alpha-D-Ribose 1-phosphate. Guanosine + Orthophosphate <=> Guanine + alpha-D-Ribose 1-phosphate (R02147, EC 2.4.2.1). Catalysed by purine-nucleoside phosphorylase: deoD (Mbov_0369), deoD (Mbov_0588).
5-Amino-6-(5'-phospho-D-ribitylamino)uracil <=> 5-Amino-6-(1-D-ribitylamino)uracil. 5-Amino-6-(5'-phospho-D-ribitylamino)uracil + H2O <=> 5-Amino-6-(1-D-ribitylamino)uracil + Orthophosphate (R07280, EC 3.1.3.104). Catalysed by 5-amino-6-(5-phospho-D-ribitylamino)uracil phosphatase: Mbov_0200.
Riboflavin <=> FMN. ATP + Riboflavin <=> ADP + FMN (R00549, EC 2.7.1.26). Catalysed by riboflavin kinase / FMN adenylyltransferase: Mbov_0268.
FMN <=> FAD. ATP + FMN <=> Diphosphate + FAD (R00161, EC 2.7.7.2). Catalysed by riboflavin kinase / FMN adenylyltransferase: Mbov_0268.
Adenylyl-[sulfur-carrier protein] <=> Thiocarboxy-[sulfur-carrier protein]. [Enzyme]-S-sulfanylcysteine + Adenylyl-[sulfur-carrier protein] + Reduced acceptor <=> AMP + Thiocarboxy-[sulfur-carrier protein] + [Enzyme]-cysteine + Acceptor (R07461, EC 2.8.1.4). Catalysed by tRNA uracil 4-sulfurtransferase: thiI (Mbov_0141).
2-Hydroxy-6-ketononatrienedioate <=> 2-Hydroxy-2,4-pentadienoate. 2-Hydroxy-6-ketononatrienedioate + H2O <=> 2-Hydroxy-2,4-pentadienoate + Fumarate (R06789, EC 3.7.1.14). Catalysed by 2-hydroxy-6-oxonona-2,4-dienedioate hydrolase: Mbov_0069.
Nicotinate D-ribonucleotide <=> Deamino-NAD+. ATP + Nicotinate D-ribonucleotide <=> Diphosphate + Deamino-NAD+ (R03005, EC 2.7.7.18). Catalysed by nicotinate-nucleotide adenylyltransferase: nadD (Mbov_0082).
Deamino-NAD+ <=> NAD+. ATP + Deamino-NAD+ + Ammonia <=> AMP + Diphosphate + NAD+ (R00189, EC 6.3.1.5). Catalysed by NAD+ synthase: nadE (Mbov_0746).
Enzyme N6-(dihydrolipoyl)lysine <=> Enzyme N6-(lipoyl)lysine. Enzyme N6-(dihydrolipoyl)lysine + NAD+ <=> Enzyme N6-(lipoyl)lysine + NADH + H+ (R07618, EC 1.8.1.4). Catalysed by dihydrolipoyl dehydrogenase: pdhD.
Anthraniloyl-CoA <=> 2-Methylquinolin-4-ol. Anthraniloyl-CoA + 2 Malonyl-CoA <=> 2-Methylquinolin-4-ol + 3 CO2 + 3 CoA (R12049, EC 2.3.1.-). Catalysed by acyl carrier protein: acpP (Mbov_0822).
Pantetheine 4'-phosphate <=> Dephospho-CoA. ATP + Pantetheine 4'-phosphate <=> Diphosphate + Dephospho-CoA (R03035, EC 2.7.7.3). Catalysed by pantetheine-phosphate adenylyltransferase: coaD (Mbov_0152).
Inosine <=> Hypoxanthine. Inosine + Orthophosphate <=> Hypoxanthine + alpha-D-Ribose 1-phosphate (R01863, EC 2.4.2.1). Catalysed by purine-nucleoside phosphorylase: deoD.
Thiamin monophosphate <=> Thiamine. Thiamin monophosphate + H2O <=> Thiamine + Orthophosphate (R02135, EC 3.1.3.100). Catalysed by ribosome biogenesis GTPase / thiamine phosphate phosphatase: engC (Mbov_0234).
dTMP <=> dTDP. ATP + dTMP <=> ADP + dTDP (R02094, EC 2.7.4.9). Catalysed by dTMP kinase: tmk (Mbov_0771).
Dephospho-CoA <=> CoA. ATP + Dephospho-CoA <=> ADP + CoA (R00130, EC 2.7.1.24). Catalysed by dephospho-CoA kinase: coaE (Mbov_0752).
Reduced FMN <=> FMN. Reduced FMN + NAD+ <=> FMN + NADH + H+ (R05705, EC 1.5.1.39). Catalysed by FMN reductase [NAD(P)H]: nfsA (Mbov_0557).
AMP <=> ADP. ATP + AMP <=> 2 ADP (R00127, EC 2.7.4.3). Catalysed by adenylate kinase: adk (Mbov_0603).
GMP <=> GDP. ATP + GMP <=> ADP + GDP (R00332, EC 2.7.4.8). Catalysed by guanylate kinase: gmk (Mbov_0231).
Dihydrolipoylprotein <=> Lipoylprotein. Dihydrolipoylprotein + NAD+ <=> Lipoylprotein + NADH + H+ (R03815, EC 1.8.1.4). Catalysed by dihydrolipoyl dehydrogenase: pdhD.
1-Acyl-sn-glycerol 3-phosphate <=> Phosphatidate. Phosphatidate + CoA <=> 1-Acyl-sn-glycerol 3-phosphate + Acyl-CoA (R02241, EC 2.3.1.51). Catalysed by 1-acyl-sn-glycerol-3-phosphate acyltransferase: plsC (Mbov_0812).
Phosphatidate <=> CDP-diacylglycerol. CTP + Phosphatidate <=> Diphosphate + CDP-diacylglycerol (R01799, EC 2.7.7.41). Catalysed by phosphatidate cytidylyltransferase: cdsA (Mbov_0781).
D-Glucose 1-phosphate <=> D-Glucose 6-phosphate (R08639, EC 5.4.2.2). Catalysed by phosphoglucomutase: manB.
D-Ribose 5-phosphate <=> 5-Phospho-alpha-D-ribose 1-diphosphate. ATP + D-Ribose 5-phosphate <=> AMP + 5-Phospho-alpha-D-ribose 1-diphosphate (R01049, EC 2.7.6.1). Catalysed by ribose-phosphate pyrophosphokinase: prsA (Mbov_0206).
2-Oxoadipate <=> Glutaryl-CoA. 2-Oxoadipate + CoA + NAD+ <=> Glutaryl-CoA + CO2 + NADH + H+ (R01933, EC 1.2.1.-). Catalysed by dihydrolipoyl dehydrogenase: pdhD.
Octanoic acid <=> [Lipoyl-carrier protein E2]-N6-octanoyl-L-lysine. ATP + Octanoic acid + Lipoyl-carrier protein E2 <=> [Lipoyl-carrier protein E2]-N6-octanoyl-L-lysine + AMP + Diphosphate (R12429, EC 6.3.1.20). Catalysed by lipoate---protein ligase: lplA (Mbov_0009), lplA (Mbov_0010), lplA (Mbov_0068).
Retinol <=> Retinal. Retinol + NAD+ <=> Retinal + NADH + H+ (R02124, EC 1.1.1.1). Catalysed by alcohol dehydrogenase, propanol-preferring: adh (Mbov_0338), adh (Mbov_0353).
CoA <=> Acyl-carrier protein. CoA + Apo-[acyl-carrier protein] <=> Adenosine 3',5'-bisphosphate + Acyl-carrier protein (R01625, EC 2.7.8.7). Catalysed by holo-[acyl-carrier protein] synthase: acpS (Mbov_0813).
Propanoyl-CoA <=> Propanoyl phosphate. Propanoyl-CoA + Orthophosphate <=> Propanoyl phosphate + CoA (R00921, EC 2.3.1.8). Catalysed by phosphate acetyltransferase: pta.
Pyruvate <=> Acetyl-CoA. Pyruvate + CoA + NAD+ <=> Acetyl-CoA + CO2 + NADH + H+ (R00209, EC 1.2.1.104). Catalysed by pyruvate dehydrogenase E1 component subunit alpha: pdhA (Mbov_0102); pyruvate dehydrogenase E1 component subunit beta: pdhB (Mbov_0103); dihydrolipoyl dehydrogenase: pdhD; pyruvate dehydrogenase E2 component (dihydrolipoyllysine-residue acetyltransferase): Mbov_0105.
Pyruvate <=> (S)-Lactate. (S)-Lactate + NAD+ <=> Pyruvate + NADH + H+ (R00703, EC 1.1.1.27). Catalysed by L-lactate dehydrogenase: ldh (Mbov_0565).
Phosphoenolpyruvate <=> Pyruvate. Nucleoside triphosphate + Pyruvate <=> NDP + Phosphoenolpyruvate (R02320, EC 2.7.1.40). Catalysed by pyruvate kinase: pk.
2-Oxoglutarate <=> Succinyl-CoA. 2-Oxoglutarate + CoA + NAD+ <=> Succinyl-CoA + CO2 + NADH + H+ (R08549, EC 1.2.1.105). Catalysed by dihydrolipoyl dehydrogenase: pdhD.
2-Hydroxy-2,4-pentadienoate <=> 2-Hydroxy-6-oxonona-2,4-diene-1,9-dioate. 2-Hydroxy-2,4-pentadienoate + Succinate <=> 2-Hydroxy-6-oxonona-2,4-diene-1,9-dioate + H2O (R02603, EC 3.7.1.14). Catalysed by 2-hydroxy-6-oxonona-2,4-dienedioate hydrolase: Mbov_0069.
GDP <=> GTP. GTP + Pyruvate <=> GDP + Phosphoenolpyruvate (R00430, EC 2.7.1.40). Catalysed by pyruvate kinase: pk.
Guanine <=> GMP. GMP + Diphosphate <=> Guanine + 5-Phospho-alpha-D-ribose 1-diphosphate (R01229, EC 2.4.2.8). Catalysed by hypoxanthine phosphoribosyltransferase: hpt (Mbov_0404).
Xanthine <=> Xanthosine 5'-phosphate. Xanthosine 5'-phosphate + Diphosphate <=> Xanthine + 5-Phospho-alpha-D-ribose 1-diphosphate (R02142, EC 2.4.2.8). Catalysed by hypoxanthine phosphoribosyltransferase: hpt.
Xanthosine <=> Xanthine. Xanthosine + Orthophosphate <=> Xanthine + alpha-D-Ribose 1-phosphate (R02297, EC 2.4.2.1). Catalysed by purine-nucleoside phosphorylase: deoD.
Deoxyguanosine <=> Guanine. Deoxyguanosine + Orthophosphate <=> Guanine + 2-Deoxy-D-ribose 1-phosphate (R01969, EC 2.4.2.1). Catalysed by purine-nucleoside phosphorylase: deoD.
Folinic acid <=> 5,10-Methenyltetrahydrofolate. ATP + Folinic acid + H+ <=> ADP + Orthophosphate + 5,10-Methenyltetrahydrofolate (R02301, EC 6.3.3.2). Catalysed by 5-formyltetrahydrofolate cyclo-ligase: Mbov_0657.
Tetrahydrofolate <=> 10-Formyltetrahydrofolate. L-Methionyl-tRNA + 10-Formyltetrahydrofolate <=> Tetrahydrofolate + N-Formylmethionyl-tRNA (R03940, EC 2.1.2.9). Catalysed by methionyl-tRNA formyltransferase: Mbov_0713.
Adenosine <=> Adenine. Adenosine + Orthophosphate <=> Adenine + alpha-D-Ribose 1-phosphate (R01561, EC 2.4.2.1). Catalysed by purine-nucleoside phosphorylase: deoD.
AMP <=> Adenine. AMP + Diphosphate <=> Adenine + 5-Phospho-alpha-D-ribose 1-diphosphate (R00190, EC 2.4.2.7). Catalysed by adenine phosphoribosyltransferase: apt (Mbov_0783).
dATP <=> dADP. dATP + Pyruvate <=> dADP + Phosphoenolpyruvate (R01138, EC 2.7.1.40). Catalysed by pyruvate kinase: pk.
dADP <=> dAMP. ATP + dAMP <=> ADP + dADP (R01547, EC 2.7.4.3). Catalysed by adenylate kinase: adk.
Deoxyadenosine <=> Adenine. Deoxyadenosine + Orthophosphate <=> Adenine + 2-Deoxy-D-ribose 1-phosphate (R02557, EC 2.4.2.1). Catalysed by purine-nucleoside phosphorylase: deoD.
1-(5'-Phosphoribosyl)-5-amino-4-imidazolecarboxamide <=> 5-Amino-4-imidazolecarboxyamide. 1-(5'-Phosphoribosyl)-5-amino-4-imidazolecarboxamide + Diphosphate <=> 5-Amino-4-imidazolecarboxyamide + 5-Phospho-alpha-D-ribose 1-diphosphate (R04378, EC 2.4.2.7). Catalysed by adenine phosphoribosyltransferase: apt.
Hypoxanthine <=> Deoxyinosine. Deoxyinosine + Orthophosphate <=> Hypoxanthine + 2-Deoxy-D-ribose 1-phosphate (R02748, EC 2.4.2.1). Catalysed by purine-nucleoside phosphorylase: deoD.
IMP <=> Hypoxanthine. IMP + Diphosphate <=> Hypoxanthine + 5-Phospho-alpha-D-ribose 1-diphosphate (R01132, EC 2.4.2.8). Catalysed by hypoxanthine phosphoribosyltransferase: hpt.
D-Fructose 1-phosphate <=> Glycerone phosphate. D-Fructose 1-phosphate <=> Glycerone phosphate + D-Glyceraldehyde (R02568, EC 4.1.2.13). Catalysed by fructose-bisphosphate aldolase, class II: fbaA.
Cytidine <=> Uridine. Cytidine + H2O <=> Uridine + Ammonia (R01878, EC 3.5.4.5). Catalysed by cytidine deaminase: cdd (Mbov_0124).
Uracil <=> Pseudouridine 5'-phosphate. Uracil + D-Ribose 5-phosphate <=> Pseudouridine 5'-phosphate + H2O (R01055, EC 4.2.1.70). Catalysed by pseudouridylate synthase: Mbov_0025.
Cytidine <=> Cytosine. Cytidine + Orthophosphate <=> Cytosine + alpha-D-Ribose 1-phosphate (R02296, EC 2.4.2.2). Catalysed by pyrimidine-nucleoside phosphorylase: deoA.
CDP <=> CMP. ATP + CMP <=> ADP + CDP (R00512, EC 2.7.4.25). Catalysed by CMP/dCMP kinase: cmk (Mbov_0815).
dUDP <=> dUMP. ATP + dUMP <=> ADP + dUDP (R02098, EC 2.7.4.9). Catalysed by dTMP kinase: tmk.
L-Serine <=> 5,10-Methylenetetrahydromethanopterin. L-Serine + 5,6,7,8-Tetrahydromethanopterin <=> 5,10-Methylenetetrahydromethanopterin + Glycine + H2O (R09099, EC 2.1.2.1). Catalysed by glycine hydroxymethyltransferase: glyA.
alpha-D-Ribose 1-phosphate <=> D-Ribose 5-phosphate (R01057, EC 5.4.2.2, 5.4.2.7). Catalysed by phosphoglucomutase: manB; phosphopentomutase: deoB (Mbov_0522).
UMP <=> Uracil. UMP + Diphosphate <=> Uracil + 5-Phospho-alpha-D-ribose 1-diphosphate (R00966, EC 2.4.2.9). Catalysed by uracil phosphoribosyltransferase: upp (Mbov_0430).
Thiamin diphosphate <=> Thiamin monophosphate. Thiamin diphosphate + H2O <=> Thiamin monophosphate + Orthophosphate (R00615, EC 3.6.1.-). Catalysed by ribosome biogenesis GTPase / thiamine phosphate phosphatase: engC.
Thiamin diphosphate <=> Thiamin triphosphate. Thiamin diphosphate + ADP <=> Thiamin triphosphate + AMP (R11319, EC 2.7.4.3). Catalysed by adenylate kinase: adk.
Nicotinate D-ribonucleotide <=> Nicotinate. Nicotinate D-ribonucleotide + Diphosphate + ADP + Orthophosphate <=> Nicotinate + 5-Phospho-alpha-D-ribose 1-diphosphate + ATP + H2O + H+ (R01724, EC 6.3.4.21). Catalysed by nicotinate phosphoribosyltransferase: pncB (Mbov_0668).
Nicotinate D-ribonucleoside <=> Nicotinate. Nicotinate D-ribonucleoside + Orthophosphate <=> Nicotinate + alpha-D-Ribose 1-phosphate + H+ (R02295, EC 2.4.2.1). Catalysed by purine-nucleoside phosphorylase: deoD.
dGDP <=> dGTP. dGTP + Pyruvate <=> dGDP + Phosphoenolpyruvate (R01858, EC 2.7.1.40). Catalysed by pyruvate kinase: pk.
dGDP <=> dGMP. ATP + dGMP <=> ADP + dGDP (R02090, EC 2.7.4.8). Catalysed by guanylate kinase: gmk.
dCDP <=> dCMP. ATP + dCMP <=> ADP + dCDP (R01665, EC 2.7.4.25). Catalysed by CMP/dCMP kinase: cmk.
Thymine <=> Thymidine. Thymidine + Orthophosphate <=> Thymine + 2-Deoxy-D-ribose 1-phosphate (R01570, EC 2.4.2.2). Catalysed by pyrimidine-nucleoside phosphorylase: deoA.
Thymidine <=> dTMP. ATP + Thymidine <=> ADP + dTMP (R01567, EC 2.7.1.21). Catalysed by thymidine kinase: tdk (Mbov_0788).
Reduced FMN <=> FMN. Reduced FMN + NADP+ <=> FMN + NADPH + H+ (R05706, EC 1.5.1.39). Catalysed by FMN reductase [NAD(P)H]: nfsA.
Propanoate <=> Propanoyl phosphate. ATP + Propanoate <=> ADP + Propanoyl phosphate (R01353, EC 2.7.2.1). Catalysed by acetate kinase: ackA.
3,4-Dihydroxymandelaldehyde <=> 3,4-Dihydroxyphenylethyleneglycol. 3,4-Dihydroxyphenylethyleneglycol + NAD+ <=> 3,4-Dihydroxymandelaldehyde + NADH + H+ (R04880, EC 1.1.1.1). Catalysed by alcohol dehydrogenase, propanol-preferring: adh.
3'-Phosphoadenylyl sulfate <=> Adenylyl sulfate. 3'-Phosphoadenylyl sulfate + H2O <=> Adenylyl sulfate + Orthophosphate (R00508, EC 3.1.3.7). Catalysed by bifunctional oligoribonuclease and PAP phosphatase NrnA: Mbov_0327, Mbov_0328.
sn-Glycerol 3-phosphate <=> Glycerone phosphate. sn-Glycerol 3-phosphate + NAD+ <=> Glycerone phosphate + NADH + H+ (R00842, EC 1.1.1.94). Catalysed by glycerol-3-phosphate dehydrogenase (NAD(P)+): gpsA (Mbov_0056).
sn-Glycerol 3-phosphate <=> Glycerone phosphate. sn-Glycerol 3-phosphate + NADP+ <=> Glycerone phosphate + NADPH + H+ (R00844, EC 1.1.1.94). Catalysed by glycerol-3-phosphate dehydrogenase (NAD(P)+): gpsA.
sn-Glycerol 3-phosphate <=> Glycerol. ATP + Glycerol <=> ADP + sn-Glycerol 3-phosphate (R00847, EC 2.7.1.30). Catalysed by glycerol kinase: glpK (Mbov_0325).
sn-Glycerol 3-phosphate <=> 1-Acyl-sn-glycerol 3-phosphate. Acyl phosphate + sn-Glycerol 3-phosphate <=> 1-Acyl-sn-glycerol 3-phosphate + Orthophosphate (R12241, EC 2.3.1.275). Catalysed by acyl phosphate:glycerol-3-phosphate acyltransferase: plsY (Mbov_0434).
CDP-diacylglycerol <=> Phosphatidylglycerophosphate. CDP-diacylglycerol + sn-Glycerol 3-phosphate <=> CMP + Phosphatidylglycerophosphate (R01801, EC 2.7.8.5). Catalysed by CDP-diacylglycerol---glycerol-3-phosphate 3-phosphatidyltransferase: pgsA (Mbov_0780).
D-Glucose 6-phosphate <=> D-Fructose 6-phosphate (R00771, EC 5.3.1.9). Catalysed by glucose-6-phosphate isomerase: pgi.
Cys-Gly <=> Glycine + L-Cysteine. Cys-Gly + H2O <=> L-Cysteine + Glycine (R00899, EC 3.4.11.1). Catalysed by leucyl aminopeptidase: pepA (Mbov_0673), pepA (Mbov_0789).
R-S-Cysteinylglycine <=> S-Substituted L-cysteine. R-S-Cysteinylglycine + H2O <=> S-Substituted L-cysteine + Glycine (R04951, EC 3.4.11.1). Catalysed by leucyl aminopeptidase: pepA.
Peptide <=> L-Proline. Peptide + H2O <=> L-Proline + Peptide (R00135, EC 3.4.11.5). Catalysed by proline iminopeptidase: pip (Mbov_0078).
L-Asparagine <=> L-Aspartate. ATP + L-Aspartate + Ammonia <=> AMP + Diphosphate + L-Asparagine (R00483, EC 6.3.1.1). Catalysed by aspartate--ammonia ligase: asnA (Mbov_0071).
Ethanol <=> Acetaldehyde. Ethanol + NAD+ <=> Acetaldehyde + NADH + H+ (R00754, EC 1.1.1.1). Catalysed by alcohol dehydrogenase, propanol-preferring: adh.
Nicotinamide-beta-riboside <=> Nicotinamide. Nicotinamide-beta-riboside + Orthophosphate <=> Nicotinamide + alpha-D-Ribose 1-phosphate (R02294, EC 2.4.2.1). Catalysed by purine-nucleoside phosphorylase: deoD.
Nicotinamide D-ribonucleotide <=> NAD+. ATP + Nicotinamide D-ribonucleotide <=> Diphosphate + NAD+ (R00137, EC 2.7.7.18). Catalysed by nicotinate-nucleotide adenylyltransferase: nadD.
Deoxycytidine <=> Deoxyuridine. Deoxycytidine + H2O <=> Deoxyuridine + Ammonia (R02485, EC 3.5.4.5). Catalysed by cytidine deaminase: cdd.
Deoxyuridine <=> dUMP. ATP + Deoxyuridine <=> ADP + dUMP (R02099, EC 2.7.1.21). Catalysed by thymidine kinase: tdk.
Deoxyuridine <=> Uracil. Deoxyuridine + Orthophosphate <=> Uracil + 2-Deoxy-D-ribose 1-phosphate (R02484, EC 2.4.2.2, 2.4.2.1). Catalysed by pyrimidine-nucleoside phosphorylase: deoA; purine-nucleoside phosphorylase: deoD.
beta-D-Fructose 6-phosphate <=> alpha-D-Glucose 6-phosphate. alpha-D-Glucose 6-phosphate <=> beta-D-Fructose 6-phosphate (R02740, EC 5.3.1.9). Catalysed by glucose-6-phosphate isomerase: pgi.
2-Deoxy-D-ribose 1-phosphate <=> 2-Deoxy-D-ribose 5-phosphate (R02749, EC 5.4.2.7). Catalysed by phosphopentomutase: deoB.
2-Deoxy-D-ribose 5-phosphate <=> D-Glyceraldehyde 3-phosphate. 2-Deoxy-D-ribose 5-phosphate <=> D-Glyceraldehyde 3-phosphate + Acetaldehyde (R01066, EC 4.1.2.4). Catalysed by deoxyribose-phosphate aldolase: deoC (Mbov_0590).
3-Mercaptolactate <=> Mercaptopyruvate. 3-Mercaptolactate + NAD+ <=> Mercaptopyruvate + NADH + H+ (R03104, EC 1.1.1.27). Catalysed by L-lactate dehydrogenase: ldh.
2',3'-Cyclic AMP <=> 3'-AMP. 2',3'-Cyclic AMP + H2O <=> 3'-AMP (R03537, EC 3.1.4.16). Catalysed by 2',3'-cyclic-nucleotide 2'-phosphodiesterase: Mbov_0634.
2',3'-Cyclic UMP <=> 3'-UMP. 2',3'-Cyclic UMP + H2O <=> 3'-UMP (R03538, EC 3.1.4.16). Catalysed by 2',3'-cyclic-nucleotide 2'-phosphodiesterase: Mbov_0634.
D-Allose 6-phosphate <=> D-Allulose 6-phosphate (R09030, EC 5.3.1.6). Catalysed by ribose 5-phosphate isomerase B: rpiB.
L-Selenocysteine <=> L-Alanine + Hydrogen selenide. L-Selenocysteine + Reduced acceptor <=> Hydrogen selenide + L-Alanine + Acceptor (R03599, EC 4.4.1.16). Catalysed by cysteine desulfurase / selenocysteine lyase: sufS (Mbov_0079).
Glutaminyl-tRNA <=> L-Glutamyl-tRNA(Gln). Glutaminyl-tRNA + L-Glutamate + Orthophosphate + ADP <=> L-Glutamyl-tRNA(Gln) + L-Glutamine + ATP + H2O (R03905, EC 6.3.5.7). Catalysed by aspartyl-tRNA(Asn)/glutamyl-tRNA(Gln) amidotransferase subunit A: gatA (Mbov_0807); aspartyl-tRNA(Asn)/glutamyl-tRNA(Gln) amidotransferase subunit B: gatB (Mbov_0806); aspartyl-tRNA(Asn)/glutamyl-tRNA(Gln) amidotransferase subunit C: gatC (Mbov_0808).
L-Glutamyl-tRNA(Gln) <=> L-Glutamate. ATP + L-Glutamate + tRNA(Gln) <=> AMP + Diphosphate + L-Glutamyl-tRNA(Gln) (R03651, EC 6.1.1.24). Catalysed by nondiscriminating glutamyl-tRNA synthetase: gltX.
2',3'-Cyclic CMP <=> 3'-CMP. 2',3'-Cyclic CMP + H2O <=> 3'-CMP (R03929, EC 3.1.4.16). Catalysed by 2',3'-cyclic-nucleotide 2'-phosphodiesterase: Mbov_0634.
L-Selenomethionine <=> Selenomethionyl-tRNA(Met). ATP + L-Selenomethionine + tRNA(Met) <=> AMP + Diphosphate + Selenomethionyl-tRNA(Met) (R04773, EC 6.1.1.10). Catalysed by methionyl-tRNA synthetase: metG (Mbov_0226).
2',3'-Cyclic GMP <=> Guanosine 3'-phosphate. 2',3'-Cyclic GMP + H2O <=> Guanosine 3'-phosphate (R05135, EC 3.1.4.16). Catalysed by 2',3'-cyclic-nucleotide 2'-phosphodiesterase: Mbov_0634.
trans-3-Chloroallyl aldehyde <=> trans-3-Chloro-2-propene-1-ol. trans-3-Chloro-2-propene-1-ol + NAD+ <=> trans-3-Chloroallyl aldehyde + NADH + H+ (R05233, EC 1.1.1.1). Catalysed by alcohol dehydrogenase, propanol-preferring: adh.
cis-3-Chloroallyl aldehyde <=> cis-3-Chloro-2-propene-1-ol. cis-3-Chloro-2-propene-1-ol + NAD+ <=> cis-3-Chloroallyl aldehyde + NADH + H+ (R05234, EC 1.1.1.1). Catalysed by alcohol dehydrogenase, propanol-preferring: adh.
(R)-Lipoate <=> Lipoyl-AMP. ATP + (R)-Lipoate <=> Diphosphate + Lipoyl-AMP (R07770, EC 6.3.1.20). Catalysed by lipoate---protein ligase: lplA.
Propan-2-ol <=> Acetone. Propan-2-ol + NAD+ <=> Acetone + NADH + H+ (R10703, EC 1.1.1.-). Catalysed by alcohol dehydrogenase: adh (Mbov_0312).
(R)-Lipoate <=> Enzyme N6-(lipoyl)lysine. ATP + (R)-Lipoate + [Lipoyl-carrier protein]-L-lysine <=> Protein N6-(lipoyl)lysine + AMP + Diphosphate (R11143, EC 6.3.1.20). Catalysed by lipoate---protein ligase: lplA.
Acyl-[acyl-carrier protein] <=> Acyl phosphate. Acyl-[acyl-carrier protein] + Orthophosphate <=> Acyl phosphate + Acyl-carrier protein (R12240, EC 2.3.1.274). Catalysed by phosphate acyltransferase: plsX (Mbov_0332).
(R)-Lipoate <=> Lipoylprotein. ATP + (R)-Lipoate + Glycine cleavage system H <=> Lipoylprotein + AMP + Diphosphate (R12433, EC 6.3.1.20). Catalysed by lipoate---protein ligase: lplA.
Dihydrolipoate <=> Dihydrolipoyl-AMP. ATP + Dihydrolipoate <=> Dihydrolipoyl-AMP + Diphosphate (R12434). Catalysed by lipoate---protein ligase: lplA.

## Other genes on the map
atpB (Mbov_0444): ATPase subunit a [K02108]
atpF (Mbov_0442): ATPase subunit b [K02109]
atpE (Mbov_0443): ATPase subunit c [K02110]
atpA (Mbov_0440): ATP synthase subunit alpha [K02111; EC 7.1.2.2, 7.2.2.1]
atpA (Mbov_0509): ATPase subunit alpha [K02111; EC 7.1.2.2, 7.2.2.1]
atpD (Mbov_0438): ATP synthase subunit beta [K02112; EC 7.1.2.2, 7.2.2.1]
atpD (Mbov_0508): ATPase subunit beta [K02112; EC 7.1.2.2, 7.2.2.1]
atpH (Mbov_0441): ATP synthase subunit delta [K02113]
atpC (Mbov_0437): ATP synthase subunit epsilon [K02114]
atpG (Mbov_0439): ATP synthase subunit gamma [K02115]

## Modules complete in this genome
Glycolysis, core module involving three-carbon compounds (M00002)
PRPP biosynthesis, ribose-5P => PRPP (M00005)
F-type ATPase, prokaryotes and chloroplasts (M00157)
Phosphate acetyltransferase-acetate kinase pathway, acetyl-CoA => acetate (M00579)
Pyruvate oxidation, pyruvate => acetyl-CoA (M00307)
